# D-Amino acid metabolism - Xanthomonas citri pv. citri mf20
KEGG pathway xcf00470
Organism: Xanthomonas citri pv. citri mf20 (Prokaryotes > Bacteria > other Gammaproteobacteria > Xanthomonas)
The steps and any description are KEGG's general ones. This genome's genes are matched to them by orthology.
Class: Metabolism > Metabolism of other amino acids

## Hydroxyproline degradation, trans-4-hydroxy-L-proline => 2-oxoglutarate (module M00948, complete in this genome)
1) Hydroxyproline <=> cis-4-Hydroxy-D-proline (R03296, EC 5.1.1.8). Catalysed by 4-hydroxyproline epimerase: J172_02722.
2) cis-4-Hydroxy-D-proline => 1-Pyrroline-4-hydroxy-2-carboxylate. cis-4-Hydroxy-D-proline + Acceptor <=> 1-Pyrroline-4-hydroxy-2-carboxylate + Reduced acceptor (R11428, EC 1.5.99.-). Catalysed by D-hydroxyproline dehydrogenase subunit beta: J172_02721; D-hydroxyproline dehydrogenase subunit alpha: J172_02719; D-hydroxyproline dehydrogenase subunit gamma: J172_02720.
3) 1-Pyrroline-4-hydroxy-2-carboxylate => 2,5-Dioxopentanoate. 1-Pyrroline-4-hydroxy-2-carboxylate + H2O <=> 2,5-Dioxopentanoate + Ammonia (R02280, EC 3.5.4.22). Catalysed by 1-pyrroline-4-hydroxy-2-carboxylate deaminase: J172_02718.
4) 2,5-Dioxopentanoate => 2-Oxoglutarate. 2,5-Dioxopentanoate + NADP+ + H2O <=> 2-Oxoglutarate + NADPH + H+ (R00264, EC 1.2.1.26). Catalysed by 2,5-dioxopentanoate dehydrogenase: J172_02717.

## Further reactions
* L-Arginine <=> D-Arginine (R00567, EC 5.1.1.10). Catalysed by amino-acid racemase: J172_01949.
* L-Alanine <=> D-Alanine (R00401, EC 5.1.1.1). Catalysed by alanine racemase: J172_03862.
* D-Alanine => D-Alanyl-D-alanine. ATP + 2 D-Alanine <=> ADP + Orthophosphate + D-Alanyl-D-alanine (R01150, EC 6.3.2.4). Catalysed by D-alanine-D-alanine ligase: J172_00897.
* L-Glutamine <=> D-Glutamine (R00579, EC 5.1.1.10). Catalysed by amino-acid racemase: J172_01949.
* N-Acetyl-D-glutamate <=> N-Acetyl-L-glutamate (R13097, EC 5.1.1.25). Catalysed by L-Ala-D/L-Glu epimerase / N-acetyl-D-glutamate racemase: J172_04031.
* L-Serine <=> D-Serine (R00589, EC 5.1.1.10). Catalysed by amino-acid racemase: J172_01949.
* L-Ornithine <=> D-Ornithine (R00672, EC 5.1.1.10). Catalysed by amino-acid racemase: J172_01949.
* D-Phenylalanine => Phenylpyruvate. D-Phenylalanine + H2O + Quinone <=> Phenylpyruvate + Ammonia + Hydroquinone (R01374, EC 1.4.5.1). Catalysed by D-amino-acid dehydrogenase: J172_03863, J172_02924.
* L-Cysteine <=> D-Cysteine (R00903, EC 5.1.1.10). Catalysed by amino-acid racemase: J172_01949.
* L-Proline <=> D-Proline (R01255, EC 5.1.1.4). Catalysed by proline racemase: J172_02387.
* LL-2,6-Diaminoheptanedioate <=> meso-2,6-Diaminoheptanedioate (R02735, EC 5.1.1.7). Catalysed by diaminopimelate epimerase: J172_00746.
* meso-2,6-Diaminoheptanedioate => L-Lysine. meso-2,6-Diaminoheptanedioate <=> L-Lysine + CO2 (R00451, EC 4.1.1.20). Catalysed by diaminopimelate decarboxylase: J172_03354; bifunctional diaminopimelate decarboxylase / aspartate kinase: J172_03087.
* L-Lysine <=> D-Lysine (R00460, EC 5.1.1.10). Catalysed by amino-acid racemase: J172_01949.

## Compounds on the reference map, across all species
Pyruvate; L-Glutamate; 2-Oxoglutarate; Oxaloacetate; Glycine; L-Alanine; L-Lysine; L-Aspartate; L-Arginine; L-Glutamine; L-Serine; L-Methionine; L-Ornithine; L-Phenylalanine; Acetaldehyde; L-Cysteine; D-Alanine; Putrescine; L-Histidine; L-Proline; Phenylpyruvate; L-Threonine; D-Glutamate; D-Aspartate; 5-Aminopentanoate; 2,5-Dioxopentanoate; D-Ornithine; N-Acetyl-L-glutamate; LL-2,6-Diaminoheptanedioate; meso-2,6-Diaminoheptanedioate; UDP-N-acetylmuramoyl-L-alanyl-D-glutamate; D-Lysine; D-Serine; D-Proline; D-Arginine; D-Cysteine; D-Glutamine; D-Threonine; D-Methionine; D-Alanyl-D-alanine; 5-Amino-2-oxopentanoic acid; Hydroxyproline; 4-Methylthio-2-oxobutanoic acid; Bacitracin; Cadaverine; D-Lombricine; 5-Oxo-D-proline; D-Phenylalanine; N-Phospho-D-lombricine; 6-Amino-2-oxohexanoate; 2-Amino-4-oxopentanoic acid; cis-4-Hydroxy-D-proline; 1-Pyrroline-2-carboxylate; 5-Guanidino-2-oxopentanoate; 5-D-Glutamyl-D-glutamyl-peptide; (2R,4S)-2,4-Diaminopentanoate; O-D-Alanyl-poly(ribitol phosphate); 1-Pyrroline-4-hydroxy-2-carboxylate; D-Alanyl-alanyl-poly(glycerolphosphate); (2R,5S)-2,5-Diaminohexanoate; N-Acetyl-D-phenylalanine; 2-Amino-5-oxohexanoate; Linatine; 2-Oxo-4-hydroxy-5-aminovalerate; Pyrrole-2-carboxylate; D-Histidine; Staphylopine; (2S)-2-Amino-4-{[(1R)-1-carboxy-2-(1H-imidazol-4-yl)ethyl]amino}butanoate; N-Acetyl-D-glutamate

## Modules complete in this genome
* Hydroxyproline degradation, trans-4-hydroxy-L-proline => 2-oxoglutarate (M00948)

## Related pathways
* Glycolysis / Gluconeogenesis; Citrate cycle (TCA cycle); Alanine, aspartate and glutamate metabolism; Glycine, serine and threonine metabolism; Cysteine and methionine metabolism; Lysine biosynthesis; Lysine degradation; Arginine and proline metabolism; Histidine metabolism; Phenylalanine metabolism; Peptidoglycan biosynthesis; Pyruvate metabolism
